Lipopolysaccharide biosynthesis in Sinorhizobium fredii USDA 257
Subsystem of Path2Models BMID000000142285, a genome-scale metabolic model of Sinorhizobium fredii USDA 257. It holds 15 reactions and 12 genes.
The model assigns no subsystems; reactions are grouped by the KEGG pathway of their KEGG reaction, so a group may be only a fragment of its pathway. Arrows are two-way because the pipeline did not curate directions.

- sedoheptulose 7-phosphate(2-) ⇌ D-glycero-beta-D-manno-heptose 7-phosphate in the intracellular. D-glycero-beta-D-manno-heptose-7-phosphate aldose-ketose-isomerase (EC 5.3.1.28), encoded by USDA257_c10790. KEGG R05645.
- D-glycero-beta-D-manno-heptose 1,7-bisphosphate + H2O ⇌ D-glycero-beta-D-manno-heptose 1-phosphate + phosphate in the intracellular. D-glycero-beta-D-manno-heptose 1,7-bisphosphate 7-phosphohydrolase (EC 3.1.3.82), encoded by USDA257_c10780. KEGG R05647.
- (KDO)2-(lauroyl)-lipid IVA + holo-[acyl-carrier protein] ⇌ a dodecanoyl-[acp] + (KDO)2-lipid IVA in the intracellular. R05146 (EC 2.3.1.-), encoded by USDA257_c42160. KEGG R05146.
- H(+) + CMP + (KDO)2-lipid IVA ⇌ (KDO)-lipid IVA + CMP-3-deoxy-D-manno-octulosonate in the intracellular. CMP-3-deoxy-D-manno-oct-2-ulosonate:(KDO)-lipid IVA 3-deoxy-D-manno-oct-2-ulosonate transferase (EC 2.4.99.13), encoded by USDA257_c05230. KEGG R05074, R06285.
- H(+) + diphosphate(3-) + CMP-3-deoxy-D-manno-octulosonate ⇌ CTP(3-) + 3-deoxy-D-manno-octulosonate in the intracellular. CTP:3-deoxy-D-manno-octulosonate cytidylyltransferase (EC 2.7.7.38), encoded by USDA257_c60490. KEGG R03351.
- H(+) + (KDO)-lipid IVA + CMP ⇌ lipid IVA(4-) + CMP-3-deoxy-D-manno-octulosonate in the intracellular. CMP-3-deoxy-D-manno-oct-2-ulosonate:lipid IVA 3-deoxy-D-manno-oct-2-ulosonate transferase (EC 2.4.99.12), encoded by USDA257_c05230. KEGG R04658.
- H(+) + lipid IVA(4-) + ADP ⇌ lipid A disaccharide + ATP in the intracellular. ATP:2,3,2',3'-tetrakis(3-hydroxytetradecanoyl)-D-glucosaminyl-beta-D-1,6-glucosaminyl-alpha-phosphate 4-O'-phosphotransferase (EC 2.7.1.130), encoded by USDA257_c05250. KEGG R04657.
- H(+) + lipid A disaccharide + UDP ⇌ UDP-2,3-bis(3-hydroxytetradecanoyl)-D-glucosamine(2-) + lipid X(2-) in the intracellular. UDP-2,3-bis(3-hydroxytetradecanoyl)glucosamine:2,3-bis-(3-hydroxytetradecanoyl)-alpha-D-glucosaminyl-1-phosphate 2,3-bis(3-hydroxytetradecanoyl)-glucosaminyltransferase (EC 2.4.1.182), encoded by USDA257_c35470. KEGG R04606.
- UDP-2,3-bis(3-hydroxytetradecanoyl)-D-glucosamine(2-) + holo-[acyl-carrier protein] ⇌ (3R)-3-Hydroxytetradecanoyl-[acyl-carrier protein] + UDP-3-O-[(3R)-3-hydroxytetradecanoyl]-D-glucosamine(1-) in the intracellular. (3R)-3-hydroxymyristoyl-[acyl-carrier protein]:UDP-3-O-[(3R)-3-hydroxymyristoyl]-alpha-D-glucosamine N-acetyltransferase (EC 2.3.1.191), encoded by USDA257_c35430. KEGG R04550.
- UDP-3-O-[(3R)-3-hydroxytetradecanoyl]-N-acetyl-alpha-D-glucosamine + holo-[acyl-carrier protein] ⇌ (3R)-3-Hydroxytetradecanoyl-[acyl-carrier protein] + UDP-N-acetyl-alpha-D-glucosamine(2-) in the intracellular. (R)-3-Hydroxytetradecanoly-[acyl-carrier-protein]:UDP-N-acetyl-glucosamine 3-O-(3-hydroxytetradecanoyl)transferase (EC 2.3.1.129), encoded by USDA257_c35450. KEGG R04567.
- H2O + UDP-3-O-[(3R)-3-hydroxytetradecanoyl]-N-acetyl-alpha-D-glucosamine ⇌ UDP-3-O-[(3R)-3-hydroxytetradecanoyl]-D-glucosamine(1-) + acetate in the intracellular. UDP-3-O-[(3R)-3-hydroxymyristoyl]-N-acetylglucosamine amidohydrolase (EC 3.5.1.108), encoded by USDA257_c44930. KEGG R04587.
- D-arabinose 5-phosphate + H2O + phosphoenolpyruvate ⇌ 8-phosphonato-3-deoxy-D-manno-oct-2-ulosonate(3-) + phosphate in the intracellular. phosphoenolpyruvate:D-arabinose-5-phosphate C-(1-carboxyvinyl)transferase (phosphate-hydrolysing, 2-carboxy-2-oxoethyl-forming) (EC 2.5.1.55, 4.1.2.16), encoded by USDA257_c34780. KEGG R03254.
- H(+) + D-glycero-alpha-D-manno-heptose 1,7-bisphosphate + ADP ⇌ ATP + D-glycero-alpha-D-manno-heptose 7-phosphate in the intracellular. ATP:D-glycero-alpha-D-manno-heptose 7-phosphate 1-phosphotransferase (EC 2.7.1.168), encoded by USDA257_c10760. KEGG R09770.
- sedoheptulose 7-phosphate(2-) ⇌ D-glycero-alpha-D-manno-heptose 7-phosphate in the intracellular. D-glycero-alpha-D-manno-heptose 7-phosphate aldose-ketose-isomerase (EC 5.3.1.28), encoded by USDA257_c10790. KEGG R09769.
- H2O + D-glycero-alpha-D-manno-heptose 1,7-bisphosphate ⇌ D-glycero-alpha-D-manno-heptose 1-phosphate + phosphate in the intracellular. D-glycero-alpha-D-manno-heptose 1,7-bisphosphate 7-phosphohydrolase (EC 3.1.3.83), encoded by USDA257_c10780. KEGG R09771.